glutathione-mediated detoxification I in Stanieria cyanosphaera
Subsystem of Stanieria-Cyanosphaera (paromita98/RECONSTRUCTION-OF-GENOME-SCALE-METABOLIC-MODEL), a genome-scale metabolic model of Stanieria cyanosphaera. It holds 8 reactions and 1 gene.

1. glutathione gamma-glutamylaminopeptidase (rxn00350_c0), EC 3.4.19.13
   H2O + GSH → L-Glutamate + Cys-Gly  (cytosol)
   KEGG R00494; MetaNetX MNXR100136

2. L-Cysteine hydrogen-sulfide-lyase (deaminating; pyruvate-forming) (rxn00566_c0), EC 4.4.1.1, 4.4.1.28
   H2O + L-Cysteine → H+ + Pyruvate + NH3 + H2S  (cytosol)
   Genes: NC_019748_1_4295754_4296686
   KEGG R00782; MetaNetX MNXR96994

3. L-Cystine L-Cysteine-lyase (deaminating) (rxn01735_c0), EC 4.4.1.13, 4.4.1.6, 4.4.1.8
   H2O + L-Cystine ⇌ Pyruvate + NH3 + Thiocysteine  (cytosol)
   KEGG R02408; MetaNetX MNXR96943

4. Cystathionine L-homocysteine-lyase (deaminating) (rxn00950_c0), EC 4.4.1.13, 4.4.1.6, 4.4.1.8
   H2O + Cystathionine → Pyruvate + NH3 + Homocysteine  (cytosol)

5. Selenocystathionine L-homocysteine-lyase (deaminating) (rxn03379_c0), EC 4.4.1.13, 4.4.1.6, 4.4.1.8
   H2O + Selenocystathionine → Pyruvate + NH3 + Selenohomocysteine  (cytosol)
   KEGG R04941; MetaNetX MNXR104316

6. S-Alkyl-L-cysteine alkylthiol-lyase (deaminating) (rxn06282_c0), EC 4.4.1.13, 4.4.1.6, 4.4.1.8
   H2O + H+ + S-Alkyl-L-cysteine → Pyruvate + NH3 + Alkyl thiol  (cytosol)
   KEGG R02953; MetaNetX MNXR107849

7. RS-CH2-CH(NH3+)COO- thiol-lyase (deaminating) (rxn06404_c0), EC 4.4.1.13, 4.4.1.6, 4.4.1.8
   H2O + H+ + S-Aryl-L-cysteine → Pyruvate + NH3 + RSH  (cytosol)
   KEGG R03528; MetaNetX MNXR108231

8. L-cystathionine L-homocysteine-lyase (deaminating; pyruvate-forming) (rxn15166_c0), EC 4.4.1.13, 4.4.1.6, 4.4.1.8
   H2O + (2R)-2-azaniumyl-4-{[(2R)-2-azaniumyl-2-carboxylatoethyl]sulfanyl}butanoate → Pyruvate + NH3 + Homocysteine  (cytosol)